Model Exported from COBRA Toolbox (emilpaulitz/PCM): Water-water cycle (part 19 of 47)
Organism: an organism or community that the file does not name
1231 reactions and 67 genes.

573. photosystem II (PSII_h_EXP_324), EC 1.10.3.9
   2 H2O, water [chloroplast] + 4 H+, proton [chloroplast] + 4 Photon [chloroplast] + 2 Plastoquinone-9 [chloroplast] + 0.0101535 prot_G00236 [chloroplast] + 0.00851752 prot_G00247 [chloroplast] + 0.0043989 prot_G00294 [chloroplast] + 0.00585607 prot_G00357 [chloroplast] + 0.00411388 prot_G00602 [chloroplast] + 0.00354605 prot_G00645 [chloroplast] + 0.00334461 prot_G00899 [chloroplast] + 0.00747528 prot_G01087 [chloroplast] + 0.0106338 prot_G01424 [chloroplast] + 0.0170967 prot_G01606 [chloroplast] + 0.0115563 prot_G01681 [chloroplast] + 0.0033811 prot_G01701 [chloroplast] + 0.0266649 prot_G01737 [chloroplast] + 0.0144323 prot_P56761 [chloroplast] + 0.00342562 prot_P56779 [chloroplast] + 0.00150243 prot_P56781 [chloroplast] + 0.0025454 prot_P56782 [chloroplast] + 0.00239724 prot_P56790 [chloroplast] + 0.00163125 prot_P60129 [chloroplast] + 0.00139477 prot_P61839 [chloroplast] + 0.00161446 prot_P62095 [chloroplast] + 0.00152104 prot_P62100 [chloroplast] + 0.00138054 prot_P62109 [chloroplast] + 0.00172321 prot_P62113 [chloroplast] -> O2, oxygen [chloroplast] + 4 H+, proton [thylakoidLumen] + 2 Plastoquinol-9 [chloroplast]
   Genes: ATSah_0_CG10340 and ATSah_0_CG10660 and ATSah_0_CG10890 and ATSah_0_CG11090 and ATSah_0_1G15510 and ATSah_0_1G42560 and ATSah_0_1G60130 and ATSah_0_1G70900 and ATSah_0_2G15380 and ATSah_0_2G30860 and ATSah_0_3G30240 and ATSah_0_4G14820 and ATSah_0_5G64760 and AtCg00070 and AtCg00080 and AtCg00220 and AtCg00270 and AtCg00300 and AtCg00550 and AtCg00560 and AtCg00570 and AtCg00580 and AtCg00690 and AtCg00700
   KEGG R09503; MetaNetX MNXR112923

574. photosystem II (PSII_h_EXP_325), EC 1.10.3.9
   2 H2O, water [chloroplast] + 4 H+, proton [chloroplast] + 4 Photon [chloroplast] + 2 Plastoquinone-9 [chloroplast] + 0.0101535 prot_G00236 [chloroplast] + 0.00851752 prot_G00247 [chloroplast] + 0.0043989 prot_G00294 [chloroplast] + 0.00585607 prot_G00357 [chloroplast] + 0.00411388 prot_G00602 [chloroplast] + 0.00354605 prot_G00645 [chloroplast] + 0.00334461 prot_G00899 [chloroplast] + 0.00747528 prot_G01087 [chloroplast] + 0.0106338 prot_G01424 [chloroplast] + 0.0033811 prot_G01673 [chloroplast] + 0.0115563 prot_G01681 [chloroplast] + 0.0170967 prot_G01712 [chloroplast] + 0.0266649 prot_G01737 [chloroplast] + 0.0144323 prot_P56761 [chloroplast] + 0.00342562 prot_P56779 [chloroplast] + 0.00150243 prot_P56781 [chloroplast] + 0.0025454 prot_P56782 [chloroplast] + 0.00239724 prot_P56790 [chloroplast] + 0.00163125 prot_P60129 [chloroplast] + 0.00139477 prot_P61839 [chloroplast] + 0.00161446 prot_P62095 [chloroplast] + 0.00152104 prot_P62100 [chloroplast] + 0.00138054 prot_P62109 [chloroplast] + 0.00172321 prot_P62113 [chloroplast] -> O2, oxygen [chloroplast] + 4 H+, proton [thylakoidLumen] + 2 Plastoquinol-9 [chloroplast]
   Genes: ATSah_0_CG10340 and ATSah_0_CG10660 and ATSah_0_CG10880 and ATSah_0_CG11100 and ATSah_0_1G15510 and ATSah_0_1G42560 and ATSah_0_1G60130 and ATSah_0_1G70900 and ATSah_0_2G15380 and ATSah_0_2G30860 and ATSah_0_3G30240 and ATSah_0_4G14820 and ATSah_0_5G64760 and AtCg00070 and AtCg00080 and AtCg00220 and AtCg00270 and AtCg00300 and AtCg00550 and AtCg00560 and AtCg00570 and AtCg00580 and AtCg00690 and AtCg00700
   KEGG R09503; MetaNetX MNXR112923

575. photosystem II (PSII_h_EXP_326), EC 1.10.3.9
   2 H2O, water [chloroplast] + 4 H+, proton [chloroplast] + 4 Photon [chloroplast] + 2 Plastoquinone-9 [chloroplast] + 0.0101535 prot_G00236 [chloroplast] + 0.00851752 prot_G00247 [chloroplast] + 0.0043989 prot_G00294 [chloroplast] + 0.00585607 prot_G00357 [chloroplast] + 0.00411388 prot_G00602 [chloroplast] + 0.00354605 prot_G00645 [chloroplast] + 0.00334461 prot_G00899 [chloroplast] + 0.00747528 prot_G01087 [chloroplast] + 0.0106338 prot_G01424 [chloroplast] + 0.0033811 prot_G01591 [chloroplast] + 0.0170967 prot_G01606 [chloroplast] + 0.0266649 prot_G01623 [chloroplast] + 0.0115563 prot_G01681 [chloroplast] + 0.0144323 prot_P56761 [chloroplast] + 0.00342562 prot_P56779 [chloroplast] + 0.00150243 prot_P56781 [chloroplast] + 0.0025454 prot_P56782 [chloroplast] + 0.00239724 prot_P56790 [chloroplast] + 0.00163125 prot_P60129 [chloroplast] + 0.00139477 prot_P61839 [chloroplast] + 0.00161446 prot_P62095 [chloroplast] + 0.00152104 prot_P62100 [chloroplast] + 0.00138054 prot_P62109 [chloroplast] + 0.00172321 prot_P62113 [chloroplast] -> O2, oxygen [chloroplast] + 4 H+, proton [thylakoidLumen] + 2 Plastoquinol-9 [chloroplast]
   Genes: ATSah_0_CG10340 and ATSah_0_CG10560 and ATSah_0_CG10990 and ATSah_0_CG11090 and ATSah_0_1G15510 and ATSah_0_1G42560 and ATSah_0_1G60130 and ATSah_0_1G70900 and ATSah_0_2G15380 and ATSah_0_2G30860 and ATSah_0_3G30240 and ATSah_0_4G14820 and ATSah_0_5G64760 and AtCg00070 and AtCg00080 and AtCg00220 and AtCg00270 and AtCg00300 and AtCg00550 and AtCg00560 and AtCg00570 and AtCg00580 and AtCg00690 and AtCg00700
   KEGG R09503; MetaNetX MNXR112923

576. photosystem II (PSII_h_EXP_327), EC 1.10.3.9
   2 H2O, water [chloroplast] + 4 H+, proton [chloroplast] + 4 Photon [chloroplast] + 2 Plastoquinone-9 [chloroplast] + 0.0101535 prot_G00236 [chloroplast] + 0.00851752 prot_G00247 [chloroplast] + 0.0043989 prot_G00294 [chloroplast] + 0.00585607 prot_G00357 [chloroplast] + 0.00411388 prot_G00602 [chloroplast] + 0.00354605 prot_G00645 [chloroplast] + 0.00334461 prot_G00899 [chloroplast] + 0.00747528 prot_G01087 [chloroplast] + 0.0106338 prot_G01424 [chloroplast] + 0.0266649 prot_G01623 [chloroplast] + 0.0170967 prot_G01637 [chloroplast] + 0.0033811 prot_G01673 [chloroplast] + 0.0115563 prot_G01681 [chloroplast] + 0.0144323 prot_P56761 [chloroplast] + 0.00342562 prot_P56779 [chloroplast] + 0.00150243 prot_P56781 [chloroplast] + 0.0025454 prot_P56782 [chloroplast] + 0.00239724 prot_P56790 [chloroplast] + 0.00163125 prot_P60129 [chloroplast] + 0.00139477 prot_P61839 [chloroplast] + 0.00161446 prot_P62095 [chloroplast] + 0.00152104 prot_P62100 [chloroplast] + 0.00138054 prot_P62109 [chloroplast] + 0.00172321 prot_P62113 [chloroplast] -> O2, oxygen [chloroplast] + 4 H+, proton [thylakoidLumen] + 2 Plastoquinol-9 [chloroplast]
   Genes: ATSah_0_CG10340 and ATSah_0_CG10560 and ATSah_0_CG10980 and ATSah_0_CG11100 and ATSah_0_1G15510 and ATSah_0_1G42560 and ATSah_0_1G60130 and ATSah_0_1G70900 and ATSah_0_2G15380 and ATSah_0_2G30860 and ATSah_0_3G30240 and ATSah_0_4G14820 and ATSah_0_5G64760 and AtCg00070 and AtCg00080 and AtCg00220 and AtCg00270 and AtCg00300 and AtCg00550 and AtCg00560 and AtCg00570 and AtCg00580 and AtCg00690 and AtCg00700
   KEGG R09503; MetaNetX MNXR112923

577. photosystem II (PSII_h_EXP_328), EC 1.10.3.9
   2 H2O, water [chloroplast] + 4 H+, proton [chloroplast] + 4 Photon [chloroplast] + 2 Plastoquinone-9 [chloroplast] + 0.0101535 prot_G00236 [chloroplast] + 0.00851752 prot_G00247 [chloroplast] + 0.0043989 prot_G00294 [chloroplast] + 0.00585607 prot_G00357 [chloroplast] + 0.00411388 prot_G00602 [chloroplast] + 0.00354605 prot_G00645 [chloroplast] + 0.00334461 prot_G00899 [chloroplast] + 0.00747528 prot_G01087 [chloroplast] + 0.0106338 prot_G01424 [chloroplast] + 0.0033811 prot_G01591 [chloroplast] + 0.0170967 prot_G01637 [chloroplast] + 0.0115563 prot_G01681 [chloroplast] + 0.0266649 prot_G01737 [chloroplast] + 0.0144323 prot_P56761 [chloroplast] + 0.00342562 prot_P56779 [chloroplast] + 0.00150243 prot_P56781 [chloroplast] + 0.0025454 prot_P56782 [chloroplast] + 0.00239724 prot_P56790 [chloroplast] + 0.00163125 prot_P60129 [chloroplast] + 0.00139477 prot_P61839 [chloroplast] + 0.00161446 prot_P62095 [chloroplast] + 0.00152104 prot_P62100 [chloroplast] + 0.00138054 prot_P62109 [chloroplast] + 0.00172321 prot_P62113 [chloroplast] -> O2, oxygen [chloroplast] + 4 H+, proton [thylakoidLumen] + 2 Plastoquinol-9 [chloroplast]
   Genes: ATSah_0_CG10340 and ATSah_0_CG10660 and ATSah_0_CG10980 and ATSah_0_CG10990 and ATSah_0_1G15510 and ATSah_0_1G42560 and ATSah_0_1G60130 and ATSah_0_1G70900 and ATSah_0_2G15380 and ATSah_0_2G30860 and ATSah_0_3G30240 and ATSah_0_4G14820 and ATSah_0_5G64760 and AtCg00070 and AtCg00080 and AtCg00220 and AtCg00270 and AtCg00300 and AtCg00550 and AtCg00560 and AtCg00570 and AtCg00580 and AtCg00690 and AtCg00700
   KEGG R09503; MetaNetX MNXR112923

578. photosystem II (PSII_h_EXP_329), EC 1.10.3.9
   2 H2O, water [chloroplast] + 4 H+, proton [chloroplast] + 4 Photon [chloroplast] + 2 Plastoquinone-9 [chloroplast] + 0.0101535 prot_G00236 [chloroplast] + 0.00851752 prot_G00247 [chloroplast] + 0.0043989 prot_G00294 [chloroplast] + 0.00585607 prot_G00357 [chloroplast] + 0.00411388 prot_G00602 [chloroplast] + 0.00354605 prot_G00645 [chloroplast] + 0.00334461 prot_G00899 [chloroplast] + 0.00747528 prot_G01087 [chloroplast] + 0.0106338 prot_G01424 [chloroplast] + 0.0170967 prot_G01606 [chloroplast] + 0.0118793 prot_G01662 [chloroplast] + 0.0033811 prot_G01673 [chloroplast] + 0.0266649 prot_G01722 [chloroplast] + 0.0144323 prot_P56761 [chloroplast] + 0.00342562 prot_P56779 [chloroplast] + 0.00150243 prot_P56781 [chloroplast] + 0.0025454 prot_P56782 [chloroplast] + 0.00239724 prot_P56790 [chloroplast] + 0.00163125 prot_P60129 [chloroplast] + 0.00139477 prot_P61839 [chloroplast] + 0.00161446 prot_P62095 [chloroplast] + 0.00152104 prot_P62100 [chloroplast] + 0.00138054 prot_P62109 [chloroplast] + 0.00172321 prot_P62113 [chloroplast] -> O2, oxygen [chloroplast] + 4 H+, proton [thylakoidLumen] + 2 Plastoquinol-9 [chloroplast]
   Genes: ATSah_0_CG10150 and ATSah_0_CG10620 and ATSah_0_CG11090 and ATSah_0_CG11100 and ATSah_0_1G15510 and ATSah_0_1G42560 and ATSah_0_1G60130 and ATSah_0_1G70900 and ATSah_0_2G15380 and ATSah_0_2G30860 and ATSah_0_3G30240 and ATSah_0_4G14820 and ATSah_0_5G64760 and AtCg00070 and AtCg00080 and AtCg00220 and AtCg00270 and AtCg00300 and AtCg00550 and AtCg00560 and AtCg00570 and AtCg00580 and AtCg00690 and AtCg00700
   KEGG R09503; MetaNetX MNXR112923

579. photosystem II (PSII_h_EXP_33), EC 1.10.3.9
   2 H2O, water [chloroplast] + 4 H+, proton [chloroplast] + 4 Photon [chloroplast] + 2 Plastoquinone-9 [chloroplast] + 0.0101535 prot_G00236 [chloroplast] + 0.00851752 prot_G00247 [chloroplast] + 0.0043989 prot_G00294 [chloroplast] + 0.00585607 prot_G00357 [chloroplast] + 0.00411388 prot_G00602 [chloroplast] + 0.00354605 prot_G00645 [chloroplast] + 0.00334461 prot_G00899 [chloroplast] + 0.00721216 prot_G00996 [chloroplast] + 0.0106338 prot_G01424 [chloroplast] + 0.0266649 prot_G01579 [chloroplast] + 0.0170967 prot_G01606 [chloroplast] + 0.0033811 prot_G01701 [chloroplast] + 0.0118793 prot_G01719 [chloroplast] + 0.0144323 prot_P56761 [chloroplast] + 0.00342562 prot_P56779 [chloroplast] + 0.00150243 prot_P56781 [chloroplast] + 0.0025454 prot_P56782 [chloroplast] + 0.00239724 prot_P56790 [chloroplast] + 0.00163125 prot_P60129 [chloroplast] + 0.00139477 prot_P61839 [chloroplast] + 0.00161446 prot_P62095 [chloroplast] + 0.00152104 prot_P62100 [chloroplast] + 0.00138054 prot_P62109 [chloroplast] + 0.00172321 prot_P62113 [chloroplast] -> O2, oxygen [chloroplast] + 4 H+, proton [thylakoidLumen] + 2 Plastoquinol-9 [chloroplast]
   Genes: ATSah_0_CG10480 and ATSah_0_CG10890 and ATSah_0_CG11090 and ATSah_0_CG11620 and ATSah_0_1G15510 and ATSah_0_1G42560 and ATSah_0_1G60130 and ATSah_0_1G70900 and ATSah_0_2G15380 and ATSah_0_2G30860 and ATSah_0_3G30240 and ATSah_0_4G29200 and ATSah_0_5G64760 and AtCg00070 and AtCg00080 and AtCg00220 and AtCg00270 and AtCg00300 and AtCg00550 and AtCg00560 and AtCg00570 and AtCg00580 and AtCg00690 and AtCg00700
   KEGG R09503; MetaNetX MNXR112923

580. photosystem II (PSII_h_EXP_330), EC 1.10.3.9
   2 H2O, water [chloroplast] + 4 H+, proton [chloroplast] + 4 Photon [chloroplast] + 2 Plastoquinone-9 [chloroplast] + 0.0101535 prot_G00236 [chloroplast] + 0.00851752 prot_G00247 [chloroplast] + 0.0043989 prot_G00294 [chloroplast] + 0.00585607 prot_G00357 [chloroplast] + 0.00411388 prot_G00602 [chloroplast] + 0.00354605 prot_G00645 [chloroplast] + 0.00334461 prot_G00899 [chloroplast] + 0.00747528 prot_G01087 [chloroplast] + 0.0106338 prot_G01424 [chloroplast] + 0.0170967 prot_G01606 [chloroplast] + 0.0115563 prot_G01681 [chloroplast] + 0.0033811 prot_G01701 [chloroplast] + 0.0266649 prot_G01722 [chloroplast] + 0.0144323 prot_P56761 [chloroplast] + 0.00342562 prot_P56779 [chloroplast] + 0.00150243 prot_P56781 [chloroplast] + 0.0025454 prot_P56782 [chloroplast] + 0.00239724 prot_P56790 [chloroplast] + 0.00163125 prot_P60129 [chloroplast] + 0.00139477 prot_P61839 [chloroplast] + 0.00161446 prot_P62095 [chloroplast] + 0.00152104 prot_P62100 [chloroplast] + 0.00138054 prot_P62109 [chloroplast] + 0.00172321 prot_P62113 [chloroplast] -> O2, oxygen [chloroplast] + 4 H+, proton [thylakoidLumen] + 2 Plastoquinol-9 [chloroplast]
   Genes: ATSah_0_CG10340 and ATSah_0_CG10620 and ATSah_0_CG10890 and ATSah_0_CG11090 and ATSah_0_1G15510 and ATSah_0_1G42560 and ATSah_0_1G60130 and ATSah_0_1G70900 and ATSah_0_2G15380 and ATSah_0_2G30860 and ATSah_0_3G30240 and ATSah_0_4G14820 and ATSah_0_5G64760 and AtCg00070 and AtCg00080 and AtCg00220 and AtCg00270 and AtCg00300 and AtCg00550 and AtCg00560 and AtCg00570 and AtCg00580 and AtCg00690 and AtCg00700
   KEGG R09503; MetaNetX MNXR112923

581. photosystem II (PSII_h_EXP_331), EC 1.10.3.9
   2 H2O, water [chloroplast] + 4 H+, proton [chloroplast] + 4 Photon [chloroplast] + 2 Plastoquinone-9 [chloroplast] + 0.0101535 prot_G00236 [chloroplast] + 0.00851752 prot_G00247 [chloroplast] + 0.0043989 prot_G00294 [chloroplast] + 0.00585607 prot_G00357 [chloroplast] + 0.00411388 prot_G00602 [chloroplast] + 0.00354605 prot_G00645 [chloroplast] + 0.00334461 prot_G00899 [chloroplast] + 0.00747528 prot_G01087 [chloroplast] + 0.0106338 prot_G01424 [chloroplast] + 0.0033811 prot_G01673 [chloroplast] + 0.0115563 prot_G01681 [chloroplast] + 0.0170967 prot_G01712 [chloroplast] + 0.0266649 prot_G01722 [chloroplast] + 0.0144323 prot_P56761 [chloroplast] + 0.00342562 prot_P56779 [chloroplast] + 0.00150243 prot_P56781 [chloroplast] + 0.0025454 prot_P56782 [chloroplast] + 0.00239724 prot_P56790 [chloroplast] + 0.00163125 prot_P60129 [chloroplast] + 0.00139477 prot_P61839 [chloroplast] + 0.00161446 prot_P62095 [chloroplast] + 0.00152104 prot_P62100 [chloroplast] + 0.00138054 prot_P62109 [chloroplast] + 0.00172321 prot_P62113 [chloroplast] -> O2, oxygen [chloroplast] + 4 H+, proton [thylakoidLumen] + 2 Plastoquinol-9 [chloroplast]
   Genes: ATSah_0_CG10340 and ATSah_0_CG10620 and ATSah_0_CG10880 and ATSah_0_CG11100 and ATSah_0_1G15510 and ATSah_0_1G42560 and ATSah_0_1G60130 and ATSah_0_1G70900 and ATSah_0_2G15380 and ATSah_0_2G30860 and ATSah_0_3G30240 and ATSah_0_4G14820 and ATSah_0_5G64760 and AtCg00070 and AtCg00080 and AtCg00220 and AtCg00270 and AtCg00300 and AtCg00550 and AtCg00560 and AtCg00570 and AtCg00580 and AtCg00690 and AtCg00700
   KEGG R09503; MetaNetX MNXR112923

582. photosystem II (PSII_h_EXP_332), EC 1.10.3.9
   2 H2O, water [chloroplast] + 4 H+, proton [chloroplast] + 4 Photon [chloroplast] + 2 Plastoquinone-9 [chloroplast] + 0.0101535 prot_G00236 [chloroplast] + 0.00851752 prot_G00247 [chloroplast] + 0.0043989 prot_G00294 [chloroplast] + 0.00585607 prot_G00357 [chloroplast] + 0.00411388 prot_G00602 [chloroplast] + 0.00354605 prot_G00645 [chloroplast] + 0.00334461 prot_G00899 [chloroplast] + 0.00747528 prot_G01087 [chloroplast] + 0.0106338 prot_G01424 [chloroplast] + 0.0033811 prot_G01591 [chloroplast] + 0.0170967 prot_G01637 [chloroplast] + 0.0115563 prot_G01681 [chloroplast] + 0.0266649 prot_G01722 [chloroplast] + 0.0144323 prot_P56761 [chloroplast] + 0.00342562 prot_P56779 [chloroplast] + 0.00150243 prot_P56781 [chloroplast] + 0.0025454 prot_P56782 [chloroplast] + 0.00239724 prot_P56790 [chloroplast] + 0.00163125 prot_P60129 [chloroplast] + 0.00139477 prot_P61839 [chloroplast] + 0.00161446 prot_P62095 [chloroplast] + 0.00152104 prot_P62100 [chloroplast] + 0.00138054 prot_P62109 [chloroplast] + 0.00172321 prot_P62113 [chloroplast] -> O2, oxygen [chloroplast] + 4 H+, proton [thylakoidLumen] + 2 Plastoquinol-9 [chloroplast]
   Genes: ATSah_0_CG10340 and ATSah_0_CG10620 and ATSah_0_CG10980 and ATSah_0_CG10990 and ATSah_0_1G15510 and ATSah_0_1G42560 and ATSah_0_1G60130 and ATSah_0_1G70900 and ATSah_0_2G15380 and ATSah_0_2G30860 and ATSah_0_3G30240 and ATSah_0_4G14820 and ATSah_0_5G64760 and AtCg00070 and AtCg00080 and AtCg00220 and AtCg00270 and AtCg00300 and AtCg00550 and AtCg00560 and AtCg00570 and AtCg00580 and AtCg00690 and AtCg00700
   KEGG R09503; MetaNetX MNXR112923

583. photosystem II (PSII_h_EXP_333), EC 1.10.3.9
   2 H2O, water [chloroplast] + 4 H+, proton [chloroplast] + 4 Photon [chloroplast] + 2 Plastoquinone-9 [chloroplast] + 0.0101535 prot_G00236 [chloroplast] + 0.00851752 prot_G00247 [chloroplast] + 0.0043989 prot_G00294 [chloroplast] + 0.00585607 prot_G00357 [chloroplast] + 0.00411388 prot_G00602 [chloroplast] + 0.00354605 prot_G00645 [chloroplast] + 0.00334461 prot_G00899 [chloroplast] + 0.00747528 prot_G01087 [chloroplast] + 0.0106338 prot_G01424 [chloroplast] + 0.0266649 prot_G01579 [chloroplast] + 0.0033811 prot_G01591 [chloroplast] + 0.0170967 prot_G01606 [chloroplast] + 0.0115563 prot_G01681 [chloroplast] + 0.0144323 prot_P56761 [chloroplast] + 0.00342562 prot_P56779 [chloroplast] + 0.00150243 prot_P56781 [chloroplast] + 0.0025454 prot_P56782 [chloroplast] + 0.00239724 prot_P56790 [chloroplast] + 0.00163125 prot_P60129 [chloroplast] + 0.00139477 prot_P61839 [chloroplast] + 0.00161446 prot_P62095 [chloroplast] + 0.00152104 prot_P62100 [chloroplast] + 0.00138054 prot_P62109 [chloroplast] + 0.00172321 prot_P62113 [chloroplast] -> O2, oxygen [chloroplast] + 4 H+, proton [thylakoidLumen] + 2 Plastoquinol-9 [chloroplast]
   Genes: ATSah_0_CG10340 and ATSah_0_CG10480 and ATSah_0_CG10990 and ATSah_0_CG11090 and ATSah_0_1G15510 and ATSah_0_1G42560 and ATSah_0_1G60130 and ATSah_0_1G70900 and ATSah_0_2G15380 and ATSah_0_2G30860 and ATSah_0_3G30240 and ATSah_0_4G14820 and ATSah_0_5G64760 and AtCg00070 and AtCg00080 and AtCg00220 and AtCg00270 and AtCg00300 and AtCg00550 and AtCg00560 and AtCg00570 and AtCg00580 and AtCg00690 and AtCg00700
   KEGG R09503; MetaNetX MNXR112923

584. photosystem II (PSII_h_EXP_334), EC 1.10.3.9
   2 H2O, water [chloroplast] + 4 H+, proton [chloroplast] + 4 Photon [chloroplast] + 2 Plastoquinone-9 [chloroplast] + 0.0101535 prot_G00236 [chloroplast] + 0.00851752 prot_G00247 [chloroplast] + 0.0043989 prot_G00294 [chloroplast] + 0.00585607 prot_G00357 [chloroplast] + 0.00411388 prot_G00602 [chloroplast] + 0.00354605 prot_G00645 [chloroplast] + 0.00334461 prot_G00899 [chloroplast] + 0.00747528 prot_G01087 [chloroplast] + 0.0106338 prot_G01424 [chloroplast] + 0.0266649 prot_G01579 [chloroplast] + 0.0170967 prot_G01637 [chloroplast] + 0.0033811 prot_G01673 [chloroplast] + 0.0115563 prot_G01681 [chloroplast] + 0.0144323 prot_P56761 [chloroplast] + 0.00342562 prot_P56779 [chloroplast] + 0.00150243 prot_P56781 [chloroplast] + 0.0025454 prot_P56782 [chloroplast] + 0.00239724 prot_P56790 [chloroplast] + 0.00163125 prot_P60129 [chloroplast] + 0.00139477 prot_P61839 [chloroplast] + 0.00161446 prot_P62095 [chloroplast] + 0.00152104 prot_P62100 [chloroplast] + 0.00138054 prot_P62109 [chloroplast] + 0.00172321 prot_P62113 [chloroplast] -> O2, oxygen [chloroplast] + 4 H+, proton [thylakoidLumen] + 2 Plastoquinol-9 [chloroplast]
   Genes: ATSah_0_CG10340 and ATSah_0_CG10480 and ATSah_0_CG10980 and ATSah_0_CG11100 and ATSah_0_1G15510 and ATSah_0_1G42560 and ATSah_0_1G60130 and ATSah_0_1G70900 and ATSah_0_2G15380 and ATSah_0_2G30860 and ATSah_0_3G30240 and ATSah_0_4G14820 and ATSah_0_5G64760 and AtCg00070 and AtCg00080 and AtCg00220 and AtCg00270 and AtCg00300 and AtCg00550 and AtCg00560 and AtCg00570 and AtCg00580 and AtCg00690 and AtCg00700
   KEGG R09503; MetaNetX MNXR112923

585. photosystem II (PSII_h_EXP_335), EC 1.10.3.9
   2 H2O, water [chloroplast] + 4 H+, proton [chloroplast] + 4 Photon [chloroplast] + 2 Plastoquinone-9 [chloroplast] + 0.0101535 prot_G00236 [chloroplast] + 0.00851752 prot_G00247 [chloroplast] + 0.0043989 prot_G00294 [chloroplast] + 0.00585607 prot_G00357 [chloroplast] + 0.00411388 prot_G00602 [chloroplast] + 0.00354605 prot_G00645 [chloroplast] + 0.00334461 prot_G00899 [chloroplast] + 0.00747528 prot_G01087 [chloroplast] + 0.0106338 prot_G01424 [chloroplast] + 0.0170967 prot_G01606 [chloroplast] + 0.0266649 prot_G01623 [chloroplast] + 0.0118793 prot_G01662 [chloroplast] + 0.0033811 prot_G01673 [chloroplast] + 0.0144323 prot_P56761 [chloroplast] + 0.00342562 prot_P56779 [chloroplast] + 0.00150243 prot_P56781 [chloroplast] + 0.0025454 prot_P56782 [chloroplast] + 0.00239724 prot_P56790 [chloroplast] + 0.00163125 prot_P60129 [chloroplast] + 0.00139477 prot_P61839 [chloroplast] + 0.00161446 prot_P62095 [chloroplast] + 0.00152104 prot_P62100 [chloroplast] + 0.00138054 prot_P62109 [chloroplast] + 0.00172321 prot_P62113 [chloroplast] -> O2, oxygen [chloroplast] + 4 H+, proton [thylakoidLumen] + 2 Plastoquinol-9 [chloroplast]
   Genes: ATSah_0_CG10150 and ATSah_0_CG10560 and ATSah_0_CG11090 and ATSah_0_CG11100 and ATSah_0_1G15510 and ATSah_0_1G42560 and ATSah_0_1G60130 and ATSah_0_1G70900 and ATSah_0_2G15380 and ATSah_0_2G30860 and ATSah_0_3G30240 and ATSah_0_4G14820 and ATSah_0_5G64760 and AtCg00070 and AtCg00080 and AtCg00220 and AtCg00270 and AtCg00300 and AtCg00550 and AtCg00560 and AtCg00570 and AtCg00580 and AtCg00690 and AtCg00700
   KEGG R09503; MetaNetX MNXR112923

586. photosystem II (PSII_h_EXP_336), EC 1.10.3.9
   2 H2O, water [chloroplast] + 4 H+, proton [chloroplast] + 4 Photon [chloroplast] + 2 Plastoquinone-9 [chloroplast] + 0.0101535 prot_G00236 [chloroplast] + 0.00851752 prot_G00247 [chloroplast] + 0.0043989 prot_G00294 [chloroplast] + 0.00585607 prot_G00357 [chloroplast] + 0.00411388 prot_G00602 [chloroplast] + 0.00354605 prot_G00645 [chloroplast] + 0.00334461 prot_G00899 [chloroplast] + 0.00747528 prot_G01087 [chloroplast] + 0.0106338 prot_G01424 [chloroplast] + 0.0033811 prot_G01591 [chloroplast] + 0.0170967 prot_G01606 [chloroplast] + 0.0118793 prot_G01662 [chloroplast] + 0.0266649 prot_G01737 [chloroplast] + 0.0144323 prot_P56761 [chloroplast] + 0.00342562 prot_P56779 [chloroplast] + 0.00150243 prot_P56781 [chloroplast] + 0.0025454 prot_P56782 [chloroplast] + 0.00239724 prot_P56790 [chloroplast] + 0.00163125 prot_P60129 [chloroplast] + 0.00139477 prot_P61839 [chloroplast] + 0.00161446 prot_P62095 [chloroplast] + 0.00152104 prot_P62100 [chloroplast] + 0.00138054 prot_P62109 [chloroplast] + 0.00172321 prot_P62113 [chloroplast] -> O2, oxygen [chloroplast] + 4 H+, proton [thylakoidLumen] + 2 Plastoquinol-9 [chloroplast]
   Genes: ATSah_0_CG10150 and ATSah_0_CG10660 and ATSah_0_CG10990 and ATSah_0_CG11090 and ATSah_0_1G15510 and ATSah_0_1G42560 and ATSah_0_1G60130 and ATSah_0_1G70900 and ATSah_0_2G15380 and ATSah_0_2G30860 and ATSah_0_3G30240 and ATSah_0_4G14820 and ATSah_0_5G64760 and AtCg00070 and AtCg00080 and AtCg00220 and AtCg00270 and AtCg00300 and AtCg00550 and AtCg00560 and AtCg00570 and AtCg00580 and AtCg00690 and AtCg00700
   KEGG R09503; MetaNetX MNXR112923

587. photosystem II (PSII_h_EXP_337), EC 1.10.3.9
   2 H2O, water [chloroplast] + 4 H+, proton [chloroplast] + 4 Photon [chloroplast] + 2 Plastoquinone-9 [chloroplast] + 0.0101535 prot_G00236 [chloroplast] + 0.00851752 prot_G00247 [chloroplast] + 0.0043989 prot_G00294 [chloroplast] + 0.00585607 prot_G00357 [chloroplast] + 0.00411388 prot_G00602 [chloroplast] + 0.00354605 prot_G00645 [chloroplast] + 0.00334461 prot_G00899 [chloroplast] + 0.00747528 prot_G01087 [chloroplast] + 0.0106338 prot_G01424 [chloroplast] + 0.0170967 prot_G01637 [chloroplast] + 0.0118793 prot_G01662 [chloroplast] + 0.0033811 prot_G01673 [chloroplast] + 0.0266649 prot_G01737 [chloroplast] + 0.0144323 prot_P56761 [chloroplast] + 0.00342562 prot_P56779 [chloroplast] + 0.00150243 prot_P56781 [chloroplast] + 0.0025454 prot_P56782 [chloroplast] + 0.00239724 prot_P56790 [chloroplast] + 0.00163125 prot_P60129 [chloroplast] + 0.00139477 prot_P61839 [chloroplast] + 0.00161446 prot_P62095 [chloroplast] + 0.00152104 prot_P62100 [chloroplast] + 0.00138054 prot_P62109 [chloroplast] + 0.00172321 prot_P62113 [chloroplast] -> O2, oxygen [chloroplast] + 4 H+, proton [thylakoidLumen] + 2 Plastoquinol-9 [chloroplast]
   Genes: ATSah_0_CG10150 and ATSah_0_CG10660 and ATSah_0_CG10980 and ATSah_0_CG11100 and ATSah_0_1G15510 and ATSah_0_1G42560 and ATSah_0_1G60130 and ATSah_0_1G70900 and ATSah_0_2G15380 and ATSah_0_2G30860 and ATSah_0_3G30240 and ATSah_0_4G14820 and ATSah_0_5G64760 and AtCg00070 and AtCg00080 and AtCg00220 and AtCg00270 and AtCg00300 and AtCg00550 and AtCg00560 and AtCg00570 and AtCg00580 and AtCg00690 and AtCg00700
   KEGG R09503; MetaNetX MNXR112923

588. photosystem II (PSII_h_EXP_338), EC 1.10.3.9
   2 H2O, water [chloroplast] + 4 H+, proton [chloroplast] + 4 Photon [chloroplast] + 2 Plastoquinone-9 [chloroplast] + 0.0101535 prot_G00236 [chloroplast] + 0.00851752 prot_G00247 [chloroplast] + 0.0043989 prot_G00294 [chloroplast] + 0.00585607 prot_G00357 [chloroplast] + 0.00411388 prot_G00602 [chloroplast] + 0.00354605 prot_G00645 [chloroplast] + 0.00334461 prot_G00899 [chloroplast] + 0.00747528 prot_G01087 [chloroplast] + 0.0106338 prot_G01424 [chloroplast] + 0.0170967 prot_G01606 [chloroplast] + 0.0033811 prot_G01673 [chloroplast] + 0.0118793 prot_G01704 [chloroplast] + 0.0266649 prot_G01737 [chloroplast] + 0.0144323 prot_P56761 [chloroplast] + 0.00342562 prot_P56779 [chloroplast] + 0.00150243 prot_P56781 [chloroplast] + 0.0025454 prot_P56782 [chloroplast] + 0.00239724 prot_P56790 [chloroplast] + 0.00163125 prot_P60129 [chloroplast] + 0.00139477 prot_P61839 [chloroplast] + 0.00161446 prot_P62095 [chloroplast] + 0.00152104 prot_P62100 [chloroplast] + 0.00138054 prot_P62109 [chloroplast] + 0.00172321 prot_P62113 [chloroplast] -> O2, oxygen [chloroplast] + 4 H+, proton [thylakoidLumen] + 2 Plastoquinol-9 [chloroplast]
   Genes: ATSah_0_CG10040 and ATSah_0_CG10660 and ATSah_0_CG11090 and ATSah_0_CG11100 and ATSah_0_1G15510 and ATSah_0_1G42560 and ATSah_0_1G60130 and ATSah_0_1G70900 and ATSah_0_2G15380 and ATSah_0_2G30860 and ATSah_0_3G30240 and ATSah_0_4G14820 and ATSah_0_5G64760 and AtCg00070 and AtCg00080 and AtCg00220 and AtCg00270 and AtCg00300 and AtCg00550 and AtCg00560 and AtCg00570 and AtCg00580 and AtCg00690 and AtCg00700
   KEGG R09503; MetaNetX MNXR112923

589. photosystem II (PSII_h_EXP_339), EC 1.10.3.9
   2 H2O, water [chloroplast] + 4 H+, proton [chloroplast] + 4 Photon [chloroplast] + 2 Plastoquinone-9 [chloroplast] + 0.0101535 prot_G00236 [chloroplast] + 0.00851752 prot_G00247 [chloroplast] + 0.0043989 prot_G00294 [chloroplast] + 0.00585607 prot_G00357 [chloroplast] + 0.00411388 prot_G00602 [chloroplast] + 0.00354605 prot_G00645 [chloroplast] + 0.00334461 prot_G00899 [chloroplast] + 0.00747528 prot_G01087 [chloroplast] + 0.0106338 prot_G01424 [chloroplast] + 0.0170967 prot_G01606 [chloroplast] + 0.0266649 prot_G01623 [chloroplast] + 0.0115563 prot_G01681 [chloroplast] + 0.0033811 prot_G01701 [chloroplast] + 0.0144323 prot_P56761 [chloroplast] + 0.00342562 prot_P56779 [chloroplast] + 0.00150243 prot_P56781 [chloroplast] + 0.0025454 prot_P56782 [chloroplast] + 0.00239724 prot_P56790 [chloroplast] + 0.00163125 prot_P60129 [chloroplast] + 0.00139477 prot_P61839 [chloroplast] + 0.00161446 prot_P62095 [chloroplast] + 0.00152104 prot_P62100 [chloroplast] + 0.00138054 prot_P62109 [chloroplast] + 0.00172321 prot_P62113 [chloroplast] -> O2, oxygen [chloroplast] + 4 H+, proton [thylakoidLumen] + 2 Plastoquinol-9 [chloroplast]
   Genes: ATSah_0_CG10340 and ATSah_0_CG10560 and ATSah_0_CG10890 and ATSah_0_CG11090 and ATSah_0_1G15510 and ATSah_0_1G42560 and ATSah_0_1G60130 and ATSah_0_1G70900 and ATSah_0_2G15380 and ATSah_0_2G30860 and ATSah_0_3G30240 and ATSah_0_4G14820 and ATSah_0_5G64760 and AtCg00070 and AtCg00080 and AtCg00220 and AtCg00270 and AtCg00300 and AtCg00550 and AtCg00560 and AtCg00570 and AtCg00580 and AtCg00690 and AtCg00700
   KEGG R09503; MetaNetX MNXR112923

590. photosystem II (PSII_h_EXP_34), EC 1.10.3.9
   2 H2O, water [chloroplast] + 4 H+, proton [chloroplast] + 4 Photon [chloroplast] + 2 Plastoquinone-9 [chloroplast] + 0.0101535 prot_G00236 [chloroplast] + 0.00851752 prot_G00247 [chloroplast] + 0.0043989 prot_G00294 [chloroplast] + 0.00585607 prot_G00357 [chloroplast] + 0.00411388 prot_G00602 [chloroplast] + 0.00354605 prot_G00645 [chloroplast] + 0.00334461 prot_G00899 [chloroplast] + 0.00721216 prot_G00996 [chloroplast] + 0.0106338 prot_G01424 [chloroplast] + 0.0266649 prot_G01579 [chloroplast] + 0.0033811 prot_G01673 [chloroplast] + 0.0170967 prot_G01712 [chloroplast] + 0.0118793 prot_G01719 [chloroplast] + 0.0144323 prot_P56761 [chloroplast] + 0.00342562 prot_P56779 [chloroplast] + 0.00150243 prot_P56781 [chloroplast] + 0.0025454 prot_P56782 [chloroplast] + 0.00239724 prot_P56790 [chloroplast] + 0.00163125 prot_P60129 [chloroplast] + 0.00139477 prot_P61839 [chloroplast] + 0.00161446 prot_P62095 [chloroplast] + 0.00152104 prot_P62100 [chloroplast] + 0.00138054 prot_P62109 [chloroplast] + 0.00172321 prot_P62113 [chloroplast] -> O2, oxygen [chloroplast] + 4 H+, proton [thylakoidLumen] + 2 Plastoquinol-9 [chloroplast]
   Genes: ATSah_0_CG10480 and ATSah_0_CG10880 and ATSah_0_CG11100 and ATSah_0_CG11620 and ATSah_0_1G15510 and ATSah_0_1G42560 and ATSah_0_1G60130 and ATSah_0_1G70900 and ATSah_0_2G15380 and ATSah_0_2G30860 and ATSah_0_3G30240 and ATSah_0_4G29200 and ATSah_0_5G64760 and AtCg00070 and AtCg00080 and AtCg00220 and AtCg00270 and AtCg00300 and AtCg00550 and AtCg00560 and AtCg00570 and AtCg00580 and AtCg00690 and AtCg00700
   KEGG R09503; MetaNetX MNXR112923

591. photosystem II (PSII_h_EXP_340), EC 1.10.3.9
   2 H2O, water [chloroplast] + 4 H+, proton [chloroplast] + 4 Photon [chloroplast] + 2 Plastoquinone-9 [chloroplast] + 0.0101535 prot_G00236 [chloroplast] + 0.00851752 prot_G00247 [chloroplast] + 0.0043989 prot_G00294 [chloroplast] + 0.00585607 prot_G00357 [chloroplast] + 0.00411388 prot_G00602 [chloroplast] + 0.00354605 prot_G00645 [chloroplast] + 0.00334461 prot_G00899 [chloroplast] + 0.00747528 prot_G01087 [chloroplast] + 0.0106338 prot_G01424 [chloroplast] + 0.0266649 prot_G01623 [chloroplast] + 0.0033811 prot_G01673 [chloroplast] + 0.0115563 prot_G01681 [chloroplast] + 0.0170967 prot_G01712 [chloroplast] + 0.0144323 prot_P56761 [chloroplast] + 0.00342562 prot_P56779 [chloroplast] + 0.00150243 prot_P56781 [chloroplast] + 0.0025454 prot_P56782 [chloroplast] + 0.00239724 prot_P56790 [chloroplast] + 0.00163125 prot_P60129 [chloroplast] + 0.00139477 prot_P61839 [chloroplast] + 0.00161446 prot_P62095 [chloroplast] + 0.00152104 prot_P62100 [chloroplast] + 0.00138054 prot_P62109 [chloroplast] + 0.00172321 prot_P62113 [chloroplast] -> O2, oxygen [chloroplast] + 4 H+, proton [thylakoidLumen] + 2 Plastoquinol-9 [chloroplast]
   Genes: ATSah_0_CG10340 and ATSah_0_CG10560 and ATSah_0_CG10880 and ATSah_0_CG11100 and ATSah_0_1G15510 and ATSah_0_1G42560 and ATSah_0_1G60130 and ATSah_0_1G70900 and ATSah_0_2G15380 and ATSah_0_2G30860 and ATSah_0_3G30240 and ATSah_0_4G14820 and ATSah_0_5G64760 and AtCg00070 and AtCg00080 and AtCg00220 and AtCg00270 and AtCg00300 and AtCg00550 and AtCg00560 and AtCg00570 and AtCg00580 and AtCg00690 and AtCg00700
   KEGG R09503; MetaNetX MNXR112923

592. photosystem II (PSII_h_EXP_341), EC 1.10.3.9
   2 H2O, water [chloroplast] + 4 H+, proton [chloroplast] + 4 Photon [chloroplast] + 2 Plastoquinone-9 [chloroplast] + 0.0101535 prot_G00236 [chloroplast] + 0.00851752 prot_G00247 [chloroplast] + 0.0043989 prot_G00294 [chloroplast] + 0.00585607 prot_G00357 [chloroplast] + 0.00411388 prot_G00602 [chloroplast] + 0.00354605 prot_G00645 [chloroplast] + 0.00334461 prot_G00899 [chloroplast] + 0.00747528 prot_G01087 [chloroplast] + 0.0106338 prot_G01424 [chloroplast] + 0.0170967 prot_G01637 [chloroplast] + 0.0115563 prot_G01681 [chloroplast] + 0.0033811 prot_G01701 [chloroplast] + 0.0266649 prot_G01737 [chloroplast] + 0.0144323 prot_P56761 [chloroplast] + 0.00342562 prot_P56779 [chloroplast] + 0.00150243 prot_P56781 [chloroplast] + 0.0025454 prot_P56782 [chloroplast] + 0.00239724 prot_P56790 [chloroplast] + 0.00163125 prot_P60129 [chloroplast] + 0.00139477 prot_P61839 [chloroplast] + 0.00161446 prot_P62095 [chloroplast] + 0.00152104 prot_P62100 [chloroplast] + 0.00138054 prot_P62109 [chloroplast] + 0.00172321 prot_P62113 [chloroplast] -> O2, oxygen [chloroplast] + 4 H+, proton [thylakoidLumen] + 2 Plastoquinol-9 [chloroplast]
   Genes: ATSah_0_CG10340 and ATSah_0_CG10660 and ATSah_0_CG10890 and ATSah_0_CG10980 and ATSah_0_1G15510 and ATSah_0_1G42560 and ATSah_0_1G60130 and ATSah_0_1G70900 and ATSah_0_2G15380 and ATSah_0_2G30860 and ATSah_0_3G30240 and ATSah_0_4G14820 and ATSah_0_5G64760 and AtCg00070 and AtCg00080 and AtCg00220 and AtCg00270 and AtCg00300 and AtCg00550 and AtCg00560 and AtCg00570 and AtCg00580 and AtCg00690 and AtCg00700
   KEGG R09503; MetaNetX MNXR112923

593. photosystem II (PSII_h_EXP_342), EC 1.10.3.9
   2 H2O, water [chloroplast] + 4 H+, proton [chloroplast] + 4 Photon [chloroplast] + 2 Plastoquinone-9 [chloroplast] + 0.0101535 prot_G00236 [chloroplast] + 0.00851752 prot_G00247 [chloroplast] + 0.0043989 prot_G00294 [chloroplast] + 0.00585607 prot_G00357 [chloroplast] + 0.00411388 prot_G00602 [chloroplast] + 0.00354605 prot_G00645 [chloroplast] + 0.00334461 prot_G00899 [chloroplast] + 0.00747528 prot_G01087 [chloroplast] + 0.0106338 prot_G01424 [chloroplast] + 0.0033811 prot_G01591 [chloroplast] + 0.0115563 prot_G01681 [chloroplast] + 0.0170967 prot_G01712 [chloroplast] + 0.0266649 prot_G01737 [chloroplast] + 0.0144323 prot_P56761 [chloroplast] + 0.00342562 prot_P56779 [chloroplast] + 0.00150243 prot_P56781 [chloroplast] + 0.0025454 prot_P56782 [chloroplast] + 0.00239724 prot_P56790 [chloroplast] + 0.00163125 prot_P60129 [chloroplast] + 0.00139477 prot_P61839 [chloroplast] + 0.00161446 prot_P62095 [chloroplast] + 0.00152104 prot_P62100 [chloroplast] + 0.00138054 prot_P62109 [chloroplast] + 0.00172321 prot_P62113 [chloroplast] -> O2, oxygen [chloroplast] + 4 H+, proton [thylakoidLumen] + 2 Plastoquinol-9 [chloroplast]
   Genes: ATSah_0_CG10340 and ATSah_0_CG10660 and ATSah_0_CG10880 and ATSah_0_CG10990 and ATSah_0_1G15510 and ATSah_0_1G42560 and ATSah_0_1G60130 and ATSah_0_1G70900 and ATSah_0_2G15380 and ATSah_0_2G30860 and ATSah_0_3G30240 and ATSah_0_4G14820 and ATSah_0_5G64760 and AtCg00070 and AtCg00080 and AtCg00220 and AtCg00270 and AtCg00300 and AtCg00550 and AtCg00560 and AtCg00570 and AtCg00580 and AtCg00690 and AtCg00700
   KEGG R09503; MetaNetX MNXR112923

594. photosystem II (PSII_h_EXP_343), EC 1.10.3.9
   2 H2O, water [chloroplast] + 4 H+, proton [chloroplast] + 4 Photon [chloroplast] + 2 Plastoquinone-9 [chloroplast] + 0.0101535 prot_G00236 [chloroplast] + 0.00851752 prot_G00247 [chloroplast] + 0.0043989 prot_G00294 [chloroplast] + 0.00585607 prot_G00357 [chloroplast] + 0.00411388 prot_G00602 [chloroplast] + 0.00354605 prot_G00645 [chloroplast] + 0.00334461 prot_G00899 [chloroplast] + 0.00747528 prot_G01087 [chloroplast] + 0.0106338 prot_G01424 [chloroplast] + 0.0033811 prot_G01591 [chloroplast] + 0.0266649 prot_G01623 [chloroplast] + 0.0170967 prot_G01637 [chloroplast] + 0.0115563 prot_G01681 [chloroplast] + 0.0144323 prot_P56761 [chloroplast] + 0.00342562 prot_P56779 [chloroplast] + 0.00150243 prot_P56781 [chloroplast] + 0.0025454 prot_P56782 [chloroplast] + 0.00239724 prot_P56790 [chloroplast] + 0.00163125 prot_P60129 [chloroplast] + 0.00139477 prot_P61839 [chloroplast] + 0.00161446 prot_P62095 [chloroplast] + 0.00152104 prot_P62100 [chloroplast] + 0.00138054 prot_P62109 [chloroplast] + 0.00172321 prot_P62113 [chloroplast] -> O2, oxygen [chloroplast] + 4 H+, proton [thylakoidLumen] + 2 Plastoquinol-9 [chloroplast]
   Genes: ATSah_0_CG10340 and ATSah_0_CG10560 and ATSah_0_CG10980 and ATSah_0_CG10990 and ATSah_0_1G15510 and ATSah_0_1G42560 and ATSah_0_1G60130 and ATSah_0_1G70900 and ATSah_0_2G15380 and ATSah_0_2G30860 and ATSah_0_3G30240 and ATSah_0_4G14820 and ATSah_0_5G64760 and AtCg00070 and AtCg00080 and AtCg00220 and AtCg00270 and AtCg00300 and AtCg00550 and AtCg00560 and AtCg00570 and AtCg00580 and AtCg00690 and AtCg00700
   KEGG R09503; MetaNetX MNXR112923

595. photosystem II (PSII_h_EXP_344), EC 1.10.3.9
   2 H2O, water [chloroplast] + 4 H+, proton [chloroplast] + 4 Photon [chloroplast] + 2 Plastoquinone-9 [chloroplast] + 0.0101535 prot_G00236 [chloroplast] + 0.00851752 prot_G00247 [chloroplast] + 0.0043989 prot_G00294 [chloroplast] + 0.00585607 prot_G00357 [chloroplast] + 0.00411388 prot_G00602 [chloroplast] + 0.00354605 prot_G00645 [chloroplast] + 0.00334461 prot_G00899 [chloroplast] + 0.00747528 prot_G01087 [chloroplast] + 0.0106338 prot_G01424 [chloroplast] + 0.0033811 prot_G01591 [chloroplast] + 0.0170967 prot_G01606 [chloroplast] + 0.0118793 prot_G01662 [chloroplast] + 0.0266649 prot_G01722 [chloroplast] + 0.0144323 prot_P56761 [chloroplast] + 0.00342562 prot_P56779 [chloroplast] + 0.00150243 prot_P56781 [chloroplast] + 0.0025454 prot_P56782 [chloroplast] + 0.00239724 prot_P56790 [chloroplast] + 0.00163125 prot_P60129 [chloroplast] + 0.00139477 prot_P61839 [chloroplast] + 0.00161446 prot_P62095 [chloroplast] + 0.00152104 prot_P62100 [chloroplast] + 0.00138054 prot_P62109 [chloroplast] + 0.00172321 prot_P62113 [chloroplast] -> O2, oxygen [chloroplast] + 4 H+, proton [thylakoidLumen] + 2 Plastoquinol-9 [chloroplast]
   Genes: ATSah_0_CG10150 and ATSah_0_CG10620 and ATSah_0_CG10990 and ATSah_0_CG11090 and ATSah_0_1G15510 and ATSah_0_1G42560 and ATSah_0_1G60130 and ATSah_0_1G70900 and ATSah_0_2G15380 and ATSah_0_2G30860 and ATSah_0_3G30240 and ATSah_0_4G14820 and ATSah_0_5G64760 and AtCg00070 and AtCg00080 and AtCg00220 and AtCg00270 and AtCg00300 and AtCg00550 and AtCg00560 and AtCg00570 and AtCg00580 and AtCg00690 and AtCg00700
   KEGG R09503; MetaNetX MNXR112923